NAD metabolism in Salmonella enterica subsp enterica serovar Enteritidis str CDC 2010K 1575
Subsystem of AGORA2 Salmonella enterica subsp enterica serovar Enteritidis str CDC 2010K 1575, a genome-scale metabolic model of Salmonella enterica subsp enterica serovar Enteritidis str CDC 2010K 1575, version 2.01. It holds 18 reactions and 17 genes.

reaction | equation | compartment | EC | gene rule | PMID
ASPO1: L-aspartate oxidase | L-aspartate + H2O + O2 -> Hydrogen peroxide + Ammonium + Oxaloacetate | cytosol | 1.4.3.16 | SEEE1575_RS31465 | -
ASPO5: L-aspartate oxidase | L-aspartate + Fumarate -> H+ + Iminoaspartate + Succinate | cytosol | 1.4.3.16 | - | -
QULNS: quinolinate synthase | Dihydroxyacetone phosphate + Iminoaspartate -> 2 H2O + phosphate + quinolinate(2-) | cytosol | 4.1.99.- | 886725.3.678.peg | -
NNDPR: Nicotinate-Nucleotide Diphosphorylase (Carboxylating) | 2 H+ + 5-Phospho-alpha-D-ribose 1-diphosphate + quinolinate(2-) -> CO2 + Nicotinate D-ribonucleotide + Diphosphate | cytosol | 2.4.2.19 | 886725.3.1061.peg | -
NNATr: Nicotinate-Nucleotide Adenylyltransferase | ATP + H+ + Nicotinate D-ribonucleotide -> Deamino-NAD+ + Diphosphate | cytosol | 2.7.7.1, 2.7.7.18 | 886725.3.1187.peg | -
NADS1: NAD synthase (nh3) | ATP + Deamino-NAD+ + Ammonium -> AMP + H+ + NAD+ + Diphosphate | cytosol | 6.3.1.5, 6.3.5.1 | 886725.3.4313.peg | -
NNDMBRT: Nicotinate-nucleotide dimethylbenzimidazole phosphoribosyltransferase | 5,6-Dimethylbenzimidazole + Nicotinate D-ribonucleotide -> N1-(5-Phospho-alpha-D-ribosyl)-5,6-dimethylbenzimidazole + H+ + Nicotinate | cytosol | 2.4.2.21 | SEEE1575_RS24865 | -
NAPRT: NAPRTase | H+ + Nicotinate + 5-Phospho-alpha-D-ribose 1-diphosphate -> Nicotinate D-ribonucleotide + Diphosphate | cytosol | 2.4.2.11 | SEEE1575_RS40935 | -
NT5C: Nicotinate D-Ribonucleotide Phosphohydrolase | H2O + Nicotinate D-ribonucleotide -> Nicotinate D-ribonucleoside + phosphate | cytosol | 3.1.3.-, 3.1.3.5 | SEEE1575_RS41445 or SEEE1575_RS25450 | -
NP1_r: nucleotide phosphatase | H+ + Nicotinate + alpha-D-Ribose 1-phosphate <-> Nicotinate D-ribonucleoside + phosphate | cytosol | 2.4.2.1 | SEEE1575_RS41155 | -
ASPO6: L-aspartate oxidase | L-aspartate + O2 -> Hydrogen peroxide + H+ + Iminoaspartate | cytosol | 1.4.3.16 | 886725.3.1586.peg | -
NADK: NAD Kinase | ATP + NAD+ -> ADP + H+ + NADP+ | cytosol | 2.7.1.23 | SEEE1575_RS42770 | -
NADK2: NAD kinase (dTTP) | dTTP + NAD+ -> dTDP + H+ + NADP+ | cytosol | 2.7.1.23 | SEEE1575_RS42770 | -
NMNAT: nicotinamide-nucleotide adenylyltransferase | ATP + H+ + NMN -> NAD+ + Diphosphate | cytosol | 2.7.7.1, 2.7.7.18 | SEEE1575_RS41185 | -
NMNPH: NMN phosphatase | ADP + H+ + NMN -> ATP + N-Ribosylnicotinamide | cytosol | 3.1.3.2 | SEEE1575_RS41185 | -
PNP: Purine-Nucleoside Phosphorylase | phosphate + N-Ribosylnicotinamide <-> H+ + Nicotinamide + alpha-D-Ribose 1-phosphate | cytosol | 2.4.2.-, 2.4.2.1 | SEEE1575_RS41155 | -
NNAM: nicotinamidase | H2O + Nicotinamide -> Nicotinate + Ammonium | cytosol | 3.5.1.19 | SEEE1575_RS43965 | -
THD1: NAD(P) transhydrogenase (B-specific) | NAD+ + NADPH <-> NADH + NADP+ | cytosol | 1.6.1.1 | SEEE1575_RS25335 or SEEE1575_RS44865 or SEEE1575_RS44870 | -

Genes: SEEE1575_RS31465, 886725.3.1586.peg, SEEE1575_RS42770, 886725.3.4313.peg, SEEE1575_RS40935, SEEE1575_RS41185, SEEE1575_RS43965, 886725.3.1187.peg, SEEE1575_RS24865, 886725.3.1061.peg, SEEE1575_RS41155, SEEE1575_RS41445, SEEE1575_RS25450, 886725.3.678.peg, SEEE1575_RS25335, SEEE1575_RS44865, SEEE1575_RS44870